Transport, extracellular in Tatumella ptyseos ATCC 33301 (part 1 of 2)
Subsystem of AGORA 1.03 Tatumella ptyseos ATCC 33301, a genome-scale metabolic model of Tatumella ptyseos ATCC 33301. It holds 179 reactions and 148 genes.

reaction | equation | compartment | EC | gene rule | PMID
2-Hydroxyphenylacetate transport in via proton symport reversible | 2-Hydroxyphenylacetate [extracellular space] + H+ [extracellular space] <-> 2-Hydroxyphenylacetate [cytosol] + H+ [cytosol] | several | - | - | -
L-Dopa transport in via proton symport | L-dopa [extracellular space] + H+ [extracellular space] -> L-dopa [cytosol] + H+ [cytosol] | several | - | - | -
3-Methyl-2-oxopentanoate transport via proton symport reversible | 3-methyl-2-oxopentanoate [extracellular space] + H+ [extracellular space] <-> 3-methyl-2-oxopentanoate [cytosol] + H+ [cytosol] | several | - | - | -
L-Dopa transport in via proton symport | 5-hydroxy-L-tryptophan [extracellular space] + H+ [extracellular space] -> 5-hydroxy-L-tryptophan [cytosol] + H+ [cytosol] | several | - | - | -
Acetaldehyde Reversible Transport | acetaldehyde [extracellular space] <-> acetaldehyde [cytosol] | several | - | - | -
N-Acetyl-D-glucosamine transport via PEP:Pyr PTS | N-acetyl-D-glucosamine [extracellular space] + Phosphoenolpyruvate [cytosol] -> N-acetyl-D-glucosamine 6-phosphate(2-) [cytosol] + pyruvate [cytosol] | several | - | g.206562.CDS.2974 and g.206562.CDS.2564 and g.206562.CDS.2974 and g.206562.CDS.2678 | -
R acetoin diffusion | (R)-Acetoin [extracellular space] <-> (R)-Acetoin [cytosol] | several | - | - | -
Acetate Reversible Transport via Proton Symport | acetate [extracellular space] + H+ [extracellular space] <-> acetate [cytosol] + H+ [cytosol] | several | - | - | -
Adenosine Transport Cnt3 | Adenosine [extracellular space] + H+ [extracellular space] <-> Adenosine [cytosol] + H+ [cytosol] | several | - | (g.206562.CDS.3586 or g.206562.CDS.2470) or g.206562.CDS.1080 | -
2-oxoglutarate reversible transport via symport | 2-Oxoglutarate [extracellular space] + H+ [extracellular space] <-> 2-Oxoglutarate [cytosol] + H+ [cytosol] | several | - | g.206562.CDS.2432 or g.206562.CDS.2325 | -
L-alanyl-L-aspartate transport via ABC system | L-alanyl-L-aspartate [extracellular space] + ATP [cytosol] + H2O [cytosol] -> ADP [cytosol] + L-alanyl-L-aspartate [cytosol] + H+ [cytosol] + phosphate [cytosol] | several | - | (g.206562.CDS.1971 or g.206562.CDS.1449 or g.206562.CDS.1800) or g.206562.CDS.1091 or g.206562.CDS.1820 or (g.206562.CDS.2292 or g.206562.CDS.2726 or g.206562.CDS.1603 or g.206562.CDS.2602) or (g.206562.CDS.1270 or g.206562.CDS.1453 or g.206562.CDS.1216) | -
L-alanyl-L-glutamine transport via ABC system | L-alanyl-L-glutamine [extracellular space] + ATP [cytosol] + H2O [cytosol] -> ADP [cytosol] + L-alanyl-L-glutamine [cytosol] + H+ [cytosol] + phosphate [cytosol] | several | - | (g.206562.CDS.1971 or g.206562.CDS.1449 or g.206562.CDS.1800) or g.206562.CDS.1091 or g.206562.CDS.1820 or (g.206562.CDS.1603 or g.206562.CDS.2292 or g.206562.CDS.2726 or g.206562.CDS.2602) or (g.206562.CDS.1216 or g.206562.CDS.1453 or g.206562.CDS.1270) | -
L-alanyl-L-glutamate transport via ABC system | L-alanyl-L-glutamate [extracellular space] + ATP [cytosol] + H2O [cytosol] -> ADP [cytosol] + L-alanyl-L-glutamate [cytosol] + H+ [cytosol] + phosphate [cytosol] | several | - | (g.206562.CDS.1971 or g.206562.CDS.1449 or g.206562.CDS.1800) or g.206562.CDS.1091 or g.206562.CDS.1820 or (g.206562.CDS.2602 or g.206562.CDS.2726 or g.206562.CDS.2292 or g.206562.CDS.1603) or (g.206562.CDS.1216 or g.206562.CDS.1270 or g.206562.CDS.1453) | -
L-alanylglycine transport via ABC system | L-alanylglycine [extracellular space] + ATP [cytosol] + H2O [cytosol] -> ADP [cytosol] + L-alanylglycine [cytosol] + H+ [cytosol] + phosphate [cytosol] | several | - | (g.206562.CDS.1971 or g.206562.CDS.1800 or g.206562.CDS.1449) or g.206562.CDS.1091 or g.206562.CDS.1820 or (g.206562.CDS.2602 or g.206562.CDS.2726 or g.206562.CDS.2292 or g.206562.CDS.1603) or (g.206562.CDS.1216 or g.206562.CDS.1270 or g.206562.CDS.1453) | -
L-alanyl-L-histidine transport via ABC system | L-alanyl-L-histidine [extracellular space] + ATP [cytosol] + H2O [cytosol] -> ADP [cytosol] + L-alanyl-L-histidine [cytosol] + H+ [cytosol] + phosphate [cytosol] | several | - | (g.206562.CDS.1800 or g.206562.CDS.1449 or g.206562.CDS.1971) or g.206562.CDS.1091 or g.206562.CDS.1820 or (g.206562.CDS.2602 or g.206562.CDS.2726 or g.206562.CDS.2292 or g.206562.CDS.1603) or (g.206562.CDS.1216 or g.206562.CDS.1453 or g.206562.CDS.1270) | -
L-alanyl-L-leucine transport via ABC system | L-alanyl-L-leucine [extracellular space] + ATP [cytosol] + H2O [cytosol] -> ADP [cytosol] + L-alanyl-L-leucine [cytosol] + H+ [cytosol] + phosphate [cytosol] | several | - | (g.206562.CDS.1449 or g.206562.CDS.1800 or g.206562.CDS.1971) or g.206562.CDS.1091 or g.206562.CDS.1820 or (g.206562.CDS.2292 or g.206562.CDS.2726 or g.206562.CDS.1603 or g.206562.CDS.2602) or (g.206562.CDS.1216 or g.206562.CDS.1453 or g.206562.CDS.1270) | -
L-alanyl-L-threonine transport via ABC system | L-alanyl-L-threonine [extracellular space] + ATP [cytosol] + H2O [cytosol] -> ADP [cytosol] + L-alanyl-L-threonine [cytosol] + H+ [cytosol] + phosphate [cytosol] | several | - | (g.206562.CDS.1971 or g.206562.CDS.1800 or g.206562.CDS.1449) or g.206562.CDS.1091 or g.206562.CDS.1820 or (g.206562.CDS.2602 or g.206562.CDS.1603 or g.206562.CDS.2292 or g.206562.CDS.2726) or (g.206562.CDS.1216 or g.206562.CDS.1270 or g.206562.CDS.1453) | -
L-Alanine Reversible Transport via Proton Symport | L-alanine [extracellular space] + H+ [extracellular space] <-> L-alanine [cytosol] + H+ [cytosol] | several | - | - | -
Allatoin transport in via proton symport | Allantoin [extracellular space] + H+ [extracellular space] <-> Allantoin [cytosol] + H+ [cytosol] | several | - | g.206562.CDS.901 or g.206562.CDS.367 | -
arbutin transport via PEP:Pyr PTS | Arbutin [extracellular space] + Phosphoenolpyruvate [cytosol] -> Arbutin 6-phosphate [cytosol] + pyruvate [cytosol] | several | - | g.206562.CDS.2678 and g.206562.CDS.603 and g.206562.CDS.603 and g.206562.CDS.2564 and g.206562.CDS.603 | -
L-arabinose transport via proton symport | L-arabinose [extracellular space] + H+ [extracellular space] <-> L-arabinose [cytosol] + H+ [cytosol] | several | - | g.206562.CDS.3243 | -
L-arginine transport via ABC system | L-argininium(1+) [extracellular space] + ATP [cytosol] + H2O [cytosol] -> ADP [cytosol] + L-argininium(1+) [cytosol] + H+ [cytosol] + phosphate [cytosol] | several | 3.6.3.21 | g.206562.CDS.2516 or g.206562.CDS.2195 or g.206562.CDS.2722 | -
Y+Lat2 Utilized Transport | L-argininium(1+) [extracellular space] + Ornithine [cytosol] <-> L-argininium(1+) [cytosol] + Ornithine [extracellular space] | several | - | g.206562.CDS.1217 or g.206562.CDS.246 | -
ornithine transport via ABC system | ATP [cytosol] + H2O [cytosol] + Ornithine [extracellular space] -> ADP [cytosol] + H+ [cytosol] + Ornithine [cytosol] + phosphate [cytosol] | several | 3.6.3.21 | g.206562.CDS.1745 or g.206562.CDS.2138 or g.206562.CDS.2300 | -
L arginine transport in via proton symport | L-argininium(1+) [extracellular space] + H+ [extracellular space] -> L-argininium(1+) [cytosol] + H+ [cytosol] | several | - | - | -
L-asparagine reversible transport via proton symport | L-asparagine [extracellular space] + H+ [extracellular space] <-> L-asparagine [cytosol] + H+ [cytosol] | several | - | - | -
L-aspartate reversible transport via proton symport | L-aspartate(1-) [extracellular space] + H+ [extracellular space] <-> L-aspartate(1-) [cytosol] + H+ [cytosol] | several | - | unknown gene and g.206562.CDS.1771 | -
Calcium transport via proton antiport, irreversible | calcium(2+) [extracellular space] + H+ [cytosol] -> calcium(2+) [cytosol] + H+ [extracellular space] | several | - | g.206562.CDS.219 | -
cadmium transport out via ABC system | ATP [cytosol] + Cadmium [cytosol] + H2O [cytosol] -> ADP [cytosol] + Cadmium [extracellular space] + H+ [cytosol] + phosphate [cytosol] | several | 3.6.3.3, 3.6.3.46 | g.206562.CDS.1944 or g.206562.CDS.3040 | -
cellobiose transport via PEPPyr PTS | cellobiose [extracellular space] + Phosphoenolpyruvate [cytosol] -> 6-Phospho-beta-D-glucosyl-(1,4)-D-glucose [cytosol] + pyruvate [cytosol] | several | - | (g.206562.CDS.385 and g.206562.CDS.480) or g.206562.CDS.281 | -
L-cysteinylglycine transport via ABC system | ATP [cytosol] + L-cysteinylglycine [extracellular space] + H2O [cytosol] -> ADP [cytosol] + L-cysteinylglycine [cytosol] + H+ [cytosol] + phosphate [cytosol] | several | - | (g.206562.CDS.1971 or g.206562.CDS.1449 or g.206562.CDS.1800) or g.206562.CDS.1091 or g.206562.CDS.1820 or (g.206562.CDS.2726 or g.206562.CDS.2292 or g.206562.CDS.1603 or g.206562.CDS.2602) or (g.206562.CDS.1216 or g.206562.CDS.1270 or g.206562.CDS.1453) | -
choline transport via proton symport, reversible | Choline [extracellular space] + H+ [extracellular space] <-> Choline [cytosol] + H+ [cytosol] | several | - | g.206562.CDS.387 | -
CO2 Transporter via Diffusion | CO2 [extracellular space] <-> CO2 [cytosol] | several | - | unknown gene | -
cobalt transport in/out via permease (no H+) | Co2+ [cytosol] <-> Co2+ [extracellular space] | several | - | g.206562.CDS.3635 | -
cytosine transport in via proton symport | cytosine [extracellular space] + H+ [extracellular space] -> cytosine [cytosol] + H+ [cytosol] | several | - | g.206562.CDS.901 or g.206562.CDS.367 | -
L-cysteine reversible transport via proton symport | L-cysteine [extracellular space] + H+ [extracellular space] <-> L-cysteine [cytosol] + H+ [cytosol] | several | - | - | -
Cytidine Transport in via Proton Symport, Reversible | Cytidine [extracellular space] + H+ [extracellular space] <-> Cytidine [cytosol] + H+ [cytosol] | several | - | (g.206562.CDS.3586 or g.206562.CDS.2470) or g.206562.CDS.1080 | -
deoxyadenosine transport in via proton symport reversible | 2-deoxyadenosine [extracellular space] + H+ [extracellular space] <-> 2-deoxyadenosine [cytosol] + H+ [cytosol] | several | - | g.206562.CDS.1080 and (g.206562.CDS.2470 or g.206562.CDS.3586) | -
D-Alanine Transport via Proton Symport | D-alanine [extracellular space] + H+ [extracellular space] <-> D-alanine [cytosol] + H+ [cytosol] | several | - | (g.206562.CDS.2264 or g.206562.CDS.22) or ((g.206562.CDS.22 or g.206562.CDS.2264) and unknown gene) | -
deoxycytidine transport in via proton symport reversible | Deoxycytidine [extracellular space] + H+ [extracellular space] <-> Deoxycytidine [cytosol] + H+ [cytosol] | several | - | (g.206562.CDS.2470 or g.206562.CDS.3586) or g.206562.CDS.1080 | -
deoxyguanosine transport in via proton symport | Deoxyguanosine [extracellular space] + H+ [extracellular space] -> Deoxyguanosine [cytosol] + H+ [cytosol] | several | - | (g.206562.CDS.2470 or g.206562.CDS.3586) or g.206562.CDS.1080 | -
deoxyinosine transport in via proton symport | Deoxyinosine [extracellular space] + H+ [extracellular space] -> Deoxyinosine [cytosol] + H+ [cytosol] | several | - | (g.206562.CDS.2470 or g.206562.CDS.3586) or g.206562.CDS.1080 | -
Dopamine transport out via proton symport | dopaminium(1+) [cytosol] + H+ [cytosol] -> dopaminium(1+) [extracellular space] + H+ [extracellular space] | several | - | - | -
Deoxyribose transport via ABC system | ATP [cytosol] + 2-deoxy-D-ribose [extracellular space] + H2O [cytosol] -> ADP [cytosol] + 2-deoxy-D-ribose [cytosol] + H+ [cytosol] + phosphate [cytosol] | several | - | g.206562.CDS.2847 and unknown genes and g.206562.CDS.1988 | -
d_Serine transport via proton symport | H+ [extracellular space] + D-serine [extracellular space] <-> H+ [cytosol] + D-serine [cytosol] | several | - | g.206562.CDS.22 or g.206562.CDS.2264 | -
deoxyuridine transport in via proton symport | Deoxyuridine [extracellular space] + H+ [extracellular space] -> Deoxyuridine [cytosol] + H+ [cytosol] | several | - | (g.206562.CDS.2470 or g.206562.CDS.3586) or g.206562.CDS.1080 | -
D-Lactate Transport via Proton Symport | H+ [extracellular space] + (R)-lactate [extracellular space] <-> H+ [cytosol] + (R)-lactate [cytosol] | several | - | - | -
Na+ lactate / malate H+ antiporter | H+ [cytosol] + (R)-lactate [extracellular space] + (S)-malate(2-) [cytosol] + Sodium [extracellular space] <-> H+ [extracellular space] + (R)-lactate [cytosol] + (S)-malate(2-) [extracellular space] + Sodium [cytosol] | several | - | g.206562.CDS.3 | -
malate-H+/na1[c]-lactate antiporter | 2 H+ [extracellular space] + (S)-lactate [cytosol] + (S)-malate(2-) [extracellular space] + Sodium [cytosol] <-> 2 H+ [cytosol] + (S)-lactate [extracellular space] + (S)-malate(2-) [cytosol] + Sodium [extracellular space] | several | - | g.206562.CDS.3 | -
na1[c]/malate symporter | (S)-malate(2-) [extracellular space] + Sodium [extracellular space] <-> (S)-malate(2-) [cytosol] + Sodium [cytosol] | several | - | g.206562.CDS.3 or g.206562.CDS.2432 | -
L malate transport in via proton symport | H+ [extracellular space] + (S)-malate(2-) [extracellular space] -> H+ [cytosol] + (S)-malate(2-) [cytosol] | several | - | g.206562.CDS.2432 | -
Ethanolamine transport in via proton symport | etha [extracellular space] + H+ [extracellular space] -> Ethanolamine [cytosol] + H+ [cytosol] | several | - | g.206562.CDS.344 | -
Ethanol Reversible Transport | ethanol [extracellular space] <-> ethanol [cytosol] | several | - | - | -
iron (II) transport via ABC system | ATP [cytosol] + Fe2+ [extracellular space] + H2O [cytosol] -> ADP [cytosol] + Fe2+ [cytosol] + H+ [cytosol] + phosphate [cytosol] | several | - | g.206562.CDS.3311 | -
Fe2 NAD oxidoreductase | 2 Fe2+ + H+ + NAD+ <-> 2 Fe3+ + NADH | cytosol | - | g.206562.CDS.2229 | -
iron (III) transport via ABC system | ATP [cytosol] + Fe3+ [extracellular space] + H2O [cytosol] -> ADP [cytosol] + Fe3+ [cytosol] + H+ [cytosol] + phosphate [cytosol] | several | 3.6.3.30 | unknown gene | -
iron III transport | Fe3+ [extracellular space] -> Fe3+ [cytosol] | several | - | g.206562.CDS.1138 and g.206562.CDS.1629 | -
Ferrichrome transport via ABC module | ATP [cytosol] + Ferrichrome [extracellular space] + H2O [cytosol] -> ADP [cytosol] + Ferrichrome [cytosol] + H+ [cytosol] + phosphate [cytosol] | several | - | g.206562.CDS.1108 and g.206562.CDS.1905 and g.206562.CDS.1288 and unknown gene | -
iron (III) dicitrate transport via ABC system | ATP [cytosol] + 2 Citrate [extracellular space] + Fe3+ [extracellular space] + H2O [cytosol] -> ADP [cytosol] + 2 Citrate [cytosol] + Fe3+ [cytosol] + H+ [cytosol] + phosphate [cytosol] | several | - | g.206562.CDS.2438 | -
Active Transport | Citrate [extracellular space] + H+ [extracellular space] <-> Citrate [cytosol] + H+ [cytosol] | several | - | g.206562.CDS.2239 | -
Folate transport via proton simport | Folate [extracellular space] + H+ [extracellular space] <-> Folate [cytosol] + H+ [cytosol] | several | - | unknown gene | -
formate transport in via proton symport | Formate [extracellular space] + H+ [extracellular space] <-> Formate [cytosol] + H+ [cytosol] | several | - | - | -
D-fructose transport via PEP:Pyr PTS | D-Fructose [extracellular space] + Phosphoenolpyruvate [cytosol] -> D-Fructose 1-phosphate [cytosol] + pyruvate [cytosol] | several | - | (g.206562.CDS.3516 or g.206562.CDS.178) and g.206562.CDS.3367 and g.206562.CDS.2678 and g.206562.CDS.2564 and (g.206562.CDS.178 or g.206562.CDS.3516) | -
Galactitol transport via PEP:Pyr PTS | galactitol [extracellular space] + Phosphoenolpyruvate [cytosol] -> Galactitol 1-phosphate [cytosol] + pyruvate [cytosol] | several | - | g.206562.CDS.2564 and unknown gene and g.206562.CDS.2678 and unknown genes | -
D-Galactose Transport via Proton Symport | D-Galactose [extracellular space] + 2 H+ [extracellular space] <-> D-Galactose [cytosol] + 2 H+ [cytosol] | several | - | g.206562.CDS.3243 | -
D-glucosamine transport via PEP:Pyr PTS | D-Glucosamine [extracellular space] + Phosphoenolpyruvate [cytosol] -> D-Glucosamine 6-phosphate [cytosol] + pyruvate [cytosol] | several | - | g.206562.CDS.2564 and g.206562.CDS.2678 | -
Glycoaldehydye reversible transport | glycolaldehyde [extracellular space] <-> glycolaldehyde [cytosol] | several | - | - | -
D-gluconate transport via proton symport, reversible | D-gluconate [extracellular space] + H+ [extracellular space] <-> D-gluconate [cytosol] + H+ [cytosol] | several | - | g.206562.CDS.3042 | -
D-glucose transport via ABC system | ATP [cytosol] + D-glucose [extracellular space] + H2O [cytosol] -> ADP [cytosol] + D-glucose [cytosol] + H+ [cytosol] + phosphate [cytosol] | several | 3.6.3.17 | - | -
D-glucose transport via PEP:Pyr PTS | D-glucose [extracellular space] + Phosphoenolpyruvate [cytosol] -> D-Glucose 6-phosphate [cytosol] + pyruvate [cytosol] | several | - | (unknown gene and g.206562.CDS.2501 and unknown gene) or (g.206562.CDS.2678 and g.206562.CDS.2564 and g.206562.CDS.2501 and unknown genes | -
L-glutamine transport via ABC system | ATP [cytosol] + L-glutamine [extracellular space] + H2O [cytosol] -> ADP [cytosol] + L-glutamine [cytosol] + H+ [cytosol] + phosphate [cytosol] | several | 3.6.3.21 | unknown genes and g.206562.CDS.1 | -
L-glutamine reversible transport via proton symport | L-glutamine [extracellular space] + H+ [extracellular space] <-> L-glutamine [cytosol] + H+ [cytosol] | several | - | - | -
L-glutamate transport via proton symport, reversible | L-glutamate(1-) [extracellular space] + H+ [extracellular space] <-> L-glutamate(1-) [cytosol] + H+ [cytosol] | several | - | g.206562.CDS.1176 or g.206562.CDS.1771 | -
Glycyl-L-asparagine transport via ABC system | ATP [cytosol] + Glycyl-L-asparagine [extracellular space] + H2O [cytosol] -> ADP [cytosol] + Glycyl-L-asparagine [cytosol] + H+ [cytosol] + phosphate [cytosol] | several | - | (g.206562.CDS.1971 or g.206562.CDS.1449 or g.206562.CDS.1800) or g.206562.CDS.1091 or g.206562.CDS.1820 or (g.206562.CDS.2726 or g.206562.CDS.2292 or g.206562.CDS.1603 or g.206562.CDS.2602) or (g.206562.CDS.1216 or g.206562.CDS.1453 or g.206562.CDS.1270) | -
Glycyl-L-aspartate transport via ABC system | ATP [cytosol] + Glycyl-L-aspartate [extracellular space] + H2O [cytosol] -> ADP [cytosol] + Glycyl-L-aspartate [cytosol] + H+ [cytosol] + phosphate [cytosol] | several | - | (g.206562.CDS.1800 or g.206562.CDS.1449 or g.206562.CDS.1971) or g.206562.CDS.1091 or g.206562.CDS.1820 or (g.206562.CDS.2602 or g.206562.CDS.2726 or g.206562.CDS.2292 or g.206562.CDS.1603) or (g.206562.CDS.1216 or g.206562.CDS.1270 or g.206562.CDS.1453) | -
Glycine betaine transport via ABC system | ATP [cytosol] + glycine betaine [extracellular space] + H2O [cytosol] -> ADP [cytosol] + glycine betaine [cytosol] + H+ [cytosol] + phosphate [cytosol] | several | - | g.206562.CDS.2143 or (g.206562.CDS.3582 or g.206562.CDS.2578) | -
sn-Glycerol 3-phosphate transport via ABC system | ATP [cytosol] + Glycerol 3-phosphate [extracellular space] + H2O [cytosol] -> ADP [cytosol] + Glycerol 3-phosphate [cytosol] + H+ [cytosol] + phosphate [cytosol] | several | 3.6.3.20 | g.206562.CDS.2901 or g.206562.CDS.2396 or g.206562.CDS.2206 or g.206562.CDS.2047 | -
glycerol-3-phosphate transport in via proton symport | Glycerol 3-phosphate [extracellular space] + H+ [extracellular space] <-> Glycerol 3-phosphate [cytosol] + H+ [cytosol] | several | - | g.206562.CDS.3064 | -
Gly-Cys ABC transporter | ATP [cytosol] + Gly-Cys [extracellular space] + H2O [cytosol] -> ADP [cytosol] + Gly-Cys [cytosol] + H+ [cytosol] + phosphate [cytosol] | several | - | (g.206562.CDS.1971 or g.206562.CDS.1449 or g.206562.CDS.1800) or g.206562.CDS.1091 or g.206562.CDS.1820 or (g.206562.CDS.2602 or g.206562.CDS.1603 or g.206562.CDS.2292 or g.206562.CDS.2726) or (g.206562.CDS.1216 or g.206562.CDS.1270 or g.206562.CDS.1453) | -
Glycerol Transport via Channel | Glycerol [cytosol] <-> Glycerol [extracellular space] | several | - | g.206562.CDS.3640 | -
Glycyl-L-glutamine transport via ABC system | ATP [cytosol] + Glycyl-L-glutamine [extracellular space] + H2O [cytosol] -> ADP [cytosol] + Glycyl-L-glutamine [cytosol] + H+ [cytosol] + phosphate [cytosol] | several | - | (g.206562.CDS.1971 or g.206562.CDS.1800 or g.206562.CDS.1449) or g.206562.CDS.1091 or g.206562.CDS.1820 or (g.206562.CDS.1603 or g.206562.CDS.2726 or g.206562.CDS.2292 or g.206562.CDS.2602) or (g.206562.CDS.1270 or g.206562.CDS.1453 or g.206562.CDS.1216) | -
Glycyl-L-glutamate transport via ABC system | ATP [cytosol] + Glycyl-L-glutamate [extracellular space] + H2O [cytosol] -> ADP [cytosol] + Glycyl-L-glutamate [cytosol] + H+ [cytosol] + phosphate [cytosol] | several | - | (g.206562.CDS.1971 or g.206562.CDS.1449 or g.206562.CDS.1800) or g.206562.CDS.1091 or g.206562.CDS.1820 or (g.206562.CDS.2602 or g.206562.CDS.2292 or g.206562.CDS.2726 or g.206562.CDS.1603) or (g.206562.CDS.1216 or g.206562.CDS.1270 or g.206562.CDS.1453) | -
Transport of Glycylleucine by the Apical Pept1 Amino Acid Transporters | Glycylleucine [extracellular space] + H+ [extracellular space] -> Glycylleucine [cytosol] + H+ [cytosol] | several | - | (g.206562.CDS.1971 or g.206562.CDS.1449 or g.206562.CDS.1800) or g.206562.CDS.1091 or g.206562.CDS.1820 or (g.206562.CDS.2602 or g.206562.CDS.1603 or g.206562.CDS.2292 or g.206562.CDS.2726) or (g.206562.CDS.1270 or g.206562.CDS.1453 or g.206562.CDS.1216) | -
Glycyl-L-methionine transport via ABC system | ATP [cytosol] + Glycyl-L-methionine [extracellular space] + H2O [cytosol] -> ADP [cytosol] + Glycyl-L-methionine [cytosol] + H+ [cytosol] + phosphate [cytosol] | several | - | (g.206562.CDS.1800 or g.206562.CDS.1449 or g.206562.CDS.1971) or g.206562.CDS.1091 or g.206562.CDS.1820 or (g.206562.CDS.2726 or g.206562.CDS.2292 or g.206562.CDS.1603 or g.206562.CDS.2602) or (g.206562.CDS.1216 or g.206562.CDS.1270 or g.206562.CDS.1453) | -